1014.5 (emmamglass/ProbioticsAndWomensHealth): Streptomycin biosynthesis
Organism: Weeksella virosa
5 reactions and 9 genes.
The model file names no subsystems; reactions are grouped by the subsystem or pathway that their identifiers have in BiGG, VMH, KEGG or MetaCyc, so a group may be only a fragment of its pathway.
The model names genes by KEGG entries, such as xyl:ET495_09035. These are probably homologs, not this organism's own genes.

reaction | equation | compartment | EC | gene rule | PMID
rxn33715_c: Dttp:Alpha-D-Glucose-1-Phosphate Thymidylyltransferase | Glucose-1-phosphate + TTP ⇌ PPi + dTDPglucose | cytosol | 2.7.7.24 | xyl:ET495_09035 or wvi:Weevi_0618 or laj:A0128_02105 or wvi:Weevi_1147 | -
rxn33182_c: Dtdp-Glucose 4,6-Dehydratase | dTDPglucose → H2O + dTDP-4-oxo-6-deoxy-D-glucose | cytosol | 4.2.1.46 | wvi:Weevi_0620 | -
rxn02000_c: dTDP-4-dehydro-6-deoxy-D-glucose 3,5-epimerase | dTDP-4-oxo-6-deoxy-D-glucose ⇌ dTDP-4-oxo-L-rhamnose | cytosol | 5.1.3.13 | wvi:Weevi_1104 | -
rxn32259_c: Dtdp-4-Dehydrorhamnose Reductase | NADPH + H+ + dTDP-4-oxo-L-rhamnose ⇌ dTDP-rhamnose + NADP | cytosol | 1.1.1.133 | wvi:Weevi_1103 | -
rxn00879_c: myo-Inositol:NAD+ 2-oxidoreductase | L-Inositol + NAD ⇌ 2-Inosose + NADH + H+ | cytosol | 1.1.1.18 | acac:EYQ97_12205 or vte:BHY08_01340 | -

Genes: wvi:Weevi_1104, xyl:ET495_09035, wvi:Weevi_0618, laj:A0128_02105, wvi:Weevi_1147, wvi:Weevi_1103, acac:EYQ97_12205, vte:BHY08_01340, wvi:Weevi_0620